A KEGG organism pathway
Organism: Rhizobium leguminosarum bv. trifolii WSM1689 (Prokaryotes > Bacteria > Alphaproteobacteria > Rhizobium)
Derived from the reference map by orthology, which does not show that the pathway is active here.

[Reaction sequence 1]
1. Nitrate => Nitrite. Nitrite + Acceptor + H2O <=> Nitrate + Reduced acceptor (R00798, EC 1.7.99.-). Catalysed by assimilatory nitrate reductase catalytic subunit: RLEG3_18235.
2. Nitrite => Ammonia. Ammonia + 3 NAD+ + 2 H2O <=> Nitrite + 3 NADH + 3 H+ (R00787, EC 1.7.1.4). Catalysed by nitrite reductase [NAD(P)H] small subunit: RLEG3_18240; nitrite reductase [NAD(P)H] large subunit: RLEG3_18245. Alternatively: Ammonia + 3 NADP+ + 2 H2O <=> Nitrite + 3 NADPH + 3 H+ (R00789, EC 1.7.1.4). Catalysed by nitrite reductase [NAD(P)H] small subunit: RLEG3_18240; nitrite reductase [NAD(P)H] large subunit: RLEG3_18245.

[Further reactions]
* Nitrogen => Ammonia. 16 ATP + Nitrogen + 8 Reduced ferredoxin + 8 H+ + 16 H2O <=> 16 Orthophosphate + 16 ADP + 8 Oxidized ferredoxin + 2 Ammonia + Hydrogen (R05185, EC 1.18.6.1). Catalysed by nitrogenase molybdenum-iron protein alpha chain: RLEG3_02985; nitrogenase iron protein NifH: nifH (RLEG3_02990); nitrogenase molybdenum-iron protein beta chain: RLEG3_02980.

The pathway described above: Nitrogen cycle - Rhizobium leguminosarum bv. trifolii WSM1689
KEGG pathway rlb01310
Class: Pathway map

[Modules complete in this genome]
* Assimilatory nitrate reduction, nitrate => ammonia (M00531)
* Nitrogen fixation, nitrogen => ammonia (M00175)
